Reactions with no subsystem in Brevibacillus brevis (strain 47 / JCM 6285 / NBRC 100599) (part 2 of 6)
Subsystem of Path2Models BMID000000140678, a genome-scale metabolic model of Brevibacillus brevis (strain 47 / JCM 6285 / NBRC 100599). It holds 763 reactions and 588 genes.

121. MNXR20333_i, EC 4.2.1.17, 4.2.1.74
   H2O + a trans-2-enoyl-CoA <-> a (3S)-3-hydroxyacyl-CoA  (intracellular)
   Genes: MetaCyc_GHYS_2982_MONOMER or MetaCyc_GHYS_1782_MONOMER or MetaCyc_GHYS_5161_MONOMER or MetaCyc_GHYS_5162_MONOMER or MetaCyc_GHYS_5164_MONOMER

122. RXN-13872
   NAD(+) <-> cyclic ADP-ribose: C15H20N5O13P2 + nicotinamide  (intracellular)

123. RXN-13873
   cyclic ADP-ribose: C15H20N5O13P2 + H2O <-> ADP-D-ribose + H(+)  (intracellular)

124. MNXR37190_i, EC 1.1.1.17
   H(+) + NADH(2-) + beta-D-fructofuranose 6-phosphate(2-) <-> NAD(+) + D-mannitol 1-phosphate  (intracellular)
   Genes: MetaCyc_GHYS_5809_MONOMER

125. MNXR61938_i, EC 6.5.1.2
   DNA + NAD(+) + (deoxynucleotides)(m) <-> AMP + beta-nicotinamide D-ribonucleotide + (deoxynucleotides)(m)  (intracellular)
   Genes: MetaCyc_GHYS_779_MONOMER

126. MNXR61937_i, EC 6.5.1.1
   diphosphate(3-) + AMP + deoxyribonucleotide <-> deoxyribonucleotide + ATP + (deoxynucleotides)(m)  (intracellular)
   Genes: MetaCyc_GHYS_3777_MONOMER

127. MNXR62610_i, EC 1.1.1.35
   H(+) + NADH(2-) + 3-oxodecanoyl-CoA <-> (S)-3-hydroxydecanoyl-CoA + NAD(+)  (intracellular)
   Genes: MetaCyc_GHYS_4802_MONOMER or MetaCyc_GHYS_5059_MONOMER

128. MNXR62629_i, EC 1.1.1.35
   H(+) + NADH(2-) + 3-oxohexanoyl-CoA <-> (S)-3-hydroxyhexanoyl-CoA + NAD(+)  (intracellular)
   Genes: MetaCyc_GHYS_4802_MONOMER or MetaCyc_GHYS_5059_MONOMER

129. MNXR21331_i, EC 1.1.1.35
   H(+) + NADH(2-) + 4-hydroxybenzoyl-acetyl-CoA <-> 3-(4-hydroxyphenyl)-3-hydroxy-propionyl-CoA + NAD(+)  (intracellular)
   Genes: MetaCyc_GHYS_4802_MONOMER or MetaCyc_GHYS_5059_MONOMER

130. MNXR21330_i, EC 4.2.1.17
   H2O + 4-coumaroyl-CoA <-> 3-(4-hydroxyphenyl)-3-hydroxy-propionyl-CoA  (intracellular)
   Genes: MetaCyc_GHYS_2982_MONOMER or MetaCyc_GHYS_1782_MONOMER or MetaCyc_GHYS_5161_MONOMER or MetaCyc_GHYS_5162_MONOMER or MetaCyc_GHYS_5164_MONOMER

131. MNXR22345_i, EC 1.1.1.35
   H(+) + NADH(2-) + 3-[(3aS,4S,5R,7aS)-5-hydroxy-7a-methyl-1-oxo-octahydro-1H-inden-4-yl]-3-oxopropanoyl-CoA <-> NAD(+) + 3-[(3aS,4S,5R,7aS)-5-hydroxy-7a-methyl-1-oxo-octahydro-1H-inden-4-yl]-3-hydroxypropanoyl-CoA  (intracellular)
   Genes: MetaCyc_GHYS_4802_MONOMER or MetaCyc_GHYS_5059_MONOMER

132. MNXR22344_i, EC 4.2.1.-
   H2O + (2E)-3-[(3aS,4S,5R,7aS)-5-hydroxy-7a-methyl-1-oxo-octahydro-1H-inden-4-yl]prop-2-enoyl-CoA <-> 3-[(3aS,4S,5R,7aS)-5-hydroxy-7a-methyl-1-oxo-octahydro-1H-inden-4-yl]-3-hydroxypropanoyl-CoA  (intracellular)

133. MNXR22324_i, EC 1.1.1.35
   H(+) + NADH(2-) + 3,22-dioxochol-4-en-24-oyl-CoA <-> NAD(+) + 22-hydroxy-3-oxochol-4-en-24-oyl-CoA  (intracellular)
   Genes: MetaCyc_GHYS_4802_MONOMER or MetaCyc_GHYS_5059_MONOMER

134. MNXR22320_i, EC 1.1.1.35
   H(+) + NADH(2-) + 3,24-dioxocholest-4-en-26-oyl-CoA <-> NAD(+) + 24-hydroxy-3-oxocholest-4-en-26-oyl-CoA  (intracellular)
   Genes: MetaCyc_GHYS_4802_MONOMER or MetaCyc_GHYS_5059_MONOMER

135. MNXR23444_i, EC 1.14.99.40
   H(+) + NADH(2-) + FMNH2 + dioxygen <-> 5,6-dimethylbenzimidazole + D-erythrose 4-phosphate(2-) + unknown + NAD(+)  (intracellular)
   Genes: MetaCyc_GHYS_1616_MONOMER

136. MNXR23948_i, EC 1.3.1.9
   H(+) + NADH(2-) + a crotonyl-[acp] <-> a butyryl-[acp] + NAD(+)  (intracellular)
   Genes: MetaCyc_GHYS_1128_MONOMER or MetaCyc_GHYS_4161_MONOMER

137. MNXR23951_i, EC 1.3.1.9
   H(+) + NADH(2-) + a trans-Δ2-decenoyl-[acp] <-> a decanoyl-[acp] + NAD(+)  (intracellular)
   Genes: MetaCyc_GHYS_1128_MONOMER or MetaCyc_GHYS_4161_MONOMER

138. MNXR23954_i, EC 1.3.1.9
   H(+) + NADH(2-) + a trans hexadecenoyl-[acp] <-> a palmitoyl-[acp] + NAD(+)  (intracellular)
   Genes: MetaCyc_GHYS_1128_MONOMER or MetaCyc_GHYS_4161_MONOMER

139. MNXR37887_i, EC 3.1.2.14
   H2O + a palmitoyl-[acp] <-> H(+) + palmitate + holo-[acyl-carrier protein]  (intracellular)

140. MNXR64033_i, EC 2.3.1.41
   a cis-delta7-C26:1-[acp] + a malonyl-[acp] <-> a cis-delta9-3-oxo-C28:1-[acp] + CO(2) + holo-[acyl-carrier protein]  (intracellular)
   Genes: MetaCyc_GHYS_1940_MONOMER or MetaCyc_GHYS_3754_MONOMER or MetaCyc_GHYS_4533_MONOMER

141. MNXR64035_i, EC 1.1.1.100
   H(+) + a cis-delta9-3-oxo-C28:1-[acp] + NADPH <-> a cis-delta9-3-hydroxyC28:1-[acp] + NADP(+)  (intracellular)

142. MNXR22202_i, EC 1.3.1.34
   NADPH + a trans-2,trans-4-dienoyl-CoA <-> NADP(+) + a trans-3-enoyl-CoA  (intracellular)
   Genes: MetaCyc_GHYS_4195_MONOMER

143. MNXR22954_i, EC 1.3.1.34
   H(+) + NADP(+) + a trans-3-enoyl-CoA <-> a 2-trans-4-cis-dienoyl-CoA + NADPH  (intracellular)
   Genes: MetaCyc_GHYS_4195_MONOMER

144. MNXR21508_i, EC 1.3.1.10
   H(+) + an enoylglutaryl-[acp] methyl ester + NADPH <-> a glutaryl-[acp] methyl ester + NADP(+)  (intracellular)

145. MNXR37413_i, EC 2.3.1.41
   a 3-oxo-pimelyl-[acp] methyl ester + CO(2) + holo-[acyl-carrier protein] <-> a glutaryl-[acp] methyl ester + a malonyl-[acp]  (intracellular)
   Genes: MetaCyc_GHYS_1940_MONOMER or MetaCyc_GHYS_3754_MONOMER or MetaCyc_GHYS_4533_MONOMER

146. MNXR37931_i
   a cis-Δ3-decenoyl-[acp] + a malonyl-[acp] <-> a 3-oxo-cis-Δ5-dodecenoyl-[acp] + CO(2) + holo-[acyl-carrier protein]  (intracellular)

147. MNXR24130_i, EC 1.1.1.100
   H(+) + a 3-oxo-cis-Δ5-dodecenoyl-[acp] + NADPH <-> a 3R-hydroxy cis Δ5-dodecenoyl-[acp] + NADP(+)  (intracellular)
   Genes: MetaCyc_GHYS_3535_MONOMER or MetaCyc_GHYS_3756_MONOMER

148. MNXR24131_i, EC 4.2.1.59
   a trans-Δ3-cis-Δ5-dodecenoyl-[acp] + H2O <-> a 3R-hydroxy cis Δ5-dodecenoyl-[acp]  (intracellular)

149. MNXR20300_i, EC 1.3.1.34
   H(+) + trans-Δ2, cis-Δ4-decadienoyl-CoA + NADPH <-> NADP(+) + trans-dec-2-enoyl-CoA  (intracellular)
   Genes: MetaCyc_GHYS_4195_MONOMER

150. MNXR63181_i, EC 1.1.1.272
   H(+) + 2-oxobutanoate + NADPH <-> 2-hydroxybutyrate + NADP(+)  (intracellular)
   Genes: MetaCyc_GHYS_3217_MONOMER

151. MNXR61445_i, EC 1.1.1.272
   H(+) + a 2-oxocarboxylate + NADPH <-> NADP(+) + a D-2-hydroxyacid  (intracellular)
   Genes: MetaCyc_GHYS_3217_MONOMER

152. MNXR24381_i, EC 1.3.1.-
   a (1'-hydroxy-3',5'-dioxo-2'-(3''-oxobutanoyl)cyclohexyl)-3,5-dioxohexanethioate-[PKS-acp] + NADPH <-> a (1',5'-dihydroxy-3'-oxo-2'-(3''-oxobutanoyl)cyclohexyl)-3,5-dioxohexanethioate-[PKS-acp] + NADP(+)  (intracellular)
   Genes: MetaCyc_GHYS_4851_MONOMER

153. MNXR1262_i
   H(+) + cobalt-precorrin-6A + NADPH <-> cobalt-precorrin-6B + NADP(+)  (intracellular)
   Genes: MetaCyc_GHYS_1359_MONOMER

154. MNXR17541_i, EC 2.1.1.-
   H(+) + S-adenosyl-L-homocysteine + cobalt-precorrin-7 <-> S-adenosyl-L-methionine + cobalt-precorrin-6B  (intracellular)
   Genes: MetaCyc_GHYS_1362_MONOMER

155. MNXR62408_i, EC 2.1.1.185
   H(+) + 2-O-methylguanosine2251 in 23S rRNA + S-adenosyl-L-homocysteine <-> guanosine2251 in 23S rRNA + S-adenosyl-L-methionine  (intracellular)
   Genes: MetaCyc_GHYS_250_MONOMER

156. R02961, EC 2.1.1.72
   H(+) + DNA-6-Methyl-Amino-Purines + S-adenosyl-L-homocysteine <-> DNA-Adenines + S-adenosyl-L-methionine  (intracellular)
   Genes: MetaCyc_GHYS_804_MONOMER

157. MNXR710_i, EC 2.1.1.163
   H(+) + S-adenosyl-L-homocysteine + menaquinol-8 <-> S-adenosyl-L-methionine + 2-demethylmenaquinol-8  (intracellular)
   Genes: MetaCyc_GHYS_2588_MONOMER

158. MNXR24845_i, EC 2.1.1.33
   S-adenosyl-L-homocysteine + N7-methylguanine46 in tRNA <-> guanine46 in tRNA + S-adenosyl-L-methionine  (intracellular)
   Genes: MetaCyc_GHYS_4438_MONOMER

159. MNXR6043_i, EC 2.1.1.107
   S-adenosyl-L-homocysteine + precorrin-2(7-) <-> S-adenosyl-L-methionine + precorrin-1(8-)  (intracellular)
   Genes: MetaCyc_GHYS_1369_MONOMER or MetaCyc_GHYS_4424_MONOMER

160. S-adenosyl-L-methionine:uroporphyrinogen-III C-methyltransferase, EC 2.1.1.107
   H(+) + S-adenosyl-L-homocysteine + precorrin-1(8-) <-> S-adenosyl-L-methionine + uroporphyrinogen III(8-)  (intracellular)
   Genes: MetaCyc_GHYS_1369_MONOMER or MetaCyc_GHYS_4424_MONOMER

161. MNXR5286_i, EC 2.1.1.107
   H(+) + 2 S-adenosyl-L-homocysteine + precorrin-2(7-) <-> 2 S-adenosyl-L-methionine + uroporphyrinogen III(8-)  (intracellular)
   Genes: MetaCyc_GHYS_1369_MONOMER or MetaCyc_GHYS_4424_MONOMER

162. MNXR62389_i, EC 2.1.1.197
   S-adenosyl-L-homocysteine + malonyl-CoA methyl ester <-> S-adenosyl-L-methionine + malonyl-CoA  (intracellular)

163. MNXR63797_i, EC 2.3.1.41
   H(+) + a myristoyl-[acp] + malonyl-CoA <-> CoA + CO(2) + a 3-oxo-palmitoyl-[acp]  (intracellular)
   Genes: MetaCyc_GHYS_1940_MONOMER or MetaCyc_GHYS_3754_MONOMER or MetaCyc_GHYS_4533_MONOMER

164. MNXR37885_i, EC 2.3.1.41
   CO(2) + a 3-oxo-palmitoyl-[acp] + holo-[acyl-carrier protein] <-> a myristoyl-[acp] + a malonyl-[acp]  (intracellular)

165. MNXR23953_i, EC 1.3.1.9
   H(+) + NADH(2-) + a trans tetradec-2-enoyl-[acp] <-> a myristoyl-[acp] + NAD(+)  (intracellular)

166. MNXR23950_i, EC 1.3.1.9
   H(+) + NADH(2-) + a trans oct-2-enoyl-[acp] <-> an octanoyl-[acp] + NAD(+)  (intracellular)
   Genes: MetaCyc_GHYS_1128_MONOMER or MetaCyc_GHYS_4161_MONOMER

167. MNXR63989_i, EC 2.3.1.181
   an octanoyl-[acp] + lipoylprotein <-> a [lipoyl-carrier protein] N6-octanoyl-L-lysine + holo-[acyl-carrier protein]  (intracellular)

168. MNXR63877_i
   ATP + octanoate + lipoylprotein <-> diphosphate(3-) + AMP + a [lipoyl-carrier protein] N6-octanoyl-L-lysine  (intracellular)
   Genes: MetaCyc_GHYS_2425_MONOMER or MetaCyc_GHYS_4825_MONOMER

169. MNXR63990_i, EC 2.8.1.8
   2 5'-deoxyadenosine + 2 L-methionine zwitterion + a [lipoyl-carrier protein] N6-lipoyl-L-lysine <-> 2 S-adenosyl-L-methionine + a [lipoyl-carrier protein] N6-octanoyl-L-lysine + 2 hydrogen sulfide  (intracellular)
   Genes: MetaCyc_GHYS_4961_MONOMER

170. RXN-13826
   precorrin-7: C44H52N4O14 + S-adenosyl-L-methionine <-> precorrin-8X(7-) + S-adenosyl-L-homocysteine + 2 H(+)  (intracellular)
   Genes: MetaCyc_GHYS_1362_MONOMER

171. RXN-13824
   precorrin-6B + S-adenosyl-L-methionine <-> precorrin-7: C44H52N4O14 + S-adenosyl-L-homocysteine + CO(2) + 3 H(+)  (intracellular)
   Genes: MetaCyc_GHYS_1362_MONOMER

172. MNXR32316_i, EC 2.1.1.152
   H(+) + S-adenosyl-L-homocysteine + acetate + precorrin-6A <-> precorrin-5(8-) + S-adenosyl-L-methionine + H2O  (intracellular)

173. MNXR4115_i, EC 2.1.1.130
   H(+) + precorrin-3A(7-) + S-adenosyl-L-homocysteine <-> S-adenosyl-L-methionine + precorrin-2(7-)  (intracellular)
   Genes: MetaCyc_GHYS_1369_MONOMER

174. MNXR61936_i, EC 1.3.1.76
   2 H(+) + NADH(2-) + sirohydrochlorin <-> H(+) + precorrin-2(7-) + NAD(+)  (intracellular)
   Genes: MetaCyc_GHYS_1370_MONOMER

175. MNXR63613_i, EC 4.99.1.3
   4 H(+) + cobalt-precorrin-2 <-> precorrin-2(7-) + Co(2+)  (intracellular)
   Genes: MetaCyc_GHYS_1358_MONOMER

176. MNXR23934_i, EC 1.3.1.9
   H(+) + NADH(2-) + a trans-octadec-2-enoyl-[acp] <-> a stearoyl-[acp] + NAD(+)  (intracellular)

177. MNXR63775_i, EC 3.1.2.14
   H2O + a stearoyl-[acp] <-> H(+) + stearate + holo-[acyl-carrier protein]  (intracellular)

178. MNXR64084_i, EC 2.3.1.41
   a cis-delta15-C34:1-[acp] + a malonyl-[acp] <-> a cis-delta17-3-oxo-C36:1-[acp] + CO(2) + holo-[acyl-carrier protein]  (intracellular)
   Genes: MetaCyc_GHYS_1940_MONOMER or MetaCyc_GHYS_3754_MONOMER or MetaCyc_GHYS_4533_MONOMER

179. MNXR64086_i, EC 1.1.1.100
   H(+) + a cis-delta17-3-oxo-C36:1-[acp] + NADPH <-> a cis-delta17-3-hydroxyC36:1-[acp] + NADP(+)  (intracellular)
   Genes: MetaCyc_GHYS_3535_MONOMER or MetaCyc_GHYS_3756_MONOMER

180. 2-dehydro-D-gluconate:NADP+ 2-oxidoreductase, EC 1.1.1.274
   H(+) + NADPH + 2,5-didehydro-D-gluconate <-> NADP(+) + 2-dehydro-D-gluconate  (intracellular)
   Genes: MetaCyc_GHYS_4361_MONOMER or MetaCyc_GHYS_4736_MONOMER

181. D-Gluconate:acceptor 2-oxidoreductase, EC 1.1.99.3
   AH2 + 2-dehydro-D-gluconate <-> D-gluconate + an oxidized electron acceptor  (intracellular)
   Genes: MetaCyc_GHYS_5716_MONOMER or MetaCyc_GHYS_5717_MONOMER

182. succinate:acceptor oxidoreductase, EC 1.3.99.1
   AH2 + fumarate(2-) <-> succinate(2-) + an oxidized electron acceptor  (intracellular)
   Genes: BBR47_16830 or BBR47_16840 or BBR47_16850 or MetaCyc_GHYS_1796_MONOMER or MetaCyc_GHYS_1797_MONOMER or MetaCyc_GHYS_1798_MONOMER

183. formate:acceptor oxidoreductase, EC 1.1.99.33
   H(+) + formate + an oxidized electron acceptor <-> CO(2) + AH2  (intracellular)
   Genes: MetaCyc_GHYS_1249_MONOMER or MetaCyc_GHYS_2296_MONOMER

184. MNXR63289_i
   H(+) + 2-acetyllactate + an oxidized electron acceptor <-> CO(2) + butane-2,3-dione + AH2  (intracellular)

185. ammonia:acceptor oxidoreductase, EC 1.7.99.1
   AH2 + hydroxylamine <-> NH4(+) + H2O + an oxidized electron acceptor  (intracellular)
   Genes: MetaCyc_GHYS_4884_MONOMER

186. NADH:acceptor oxidoreductase, EC 1.6.99.3, 1.6.99.5
   H(+) + NADH(2-) + an oxidized electron acceptor <-> AH2 + NAD(+)  (intracellular)
   Genes: MetaCyc_GHYS_5608_MONOMER or MetaCyc_GHYS_5609_MONOMER or MetaCyc_GHYS_5610_MONOMER or MetaCyc_GHYS_5611_MONOMER or MetaCyc_GHYS_5612_MONOMER or MetaCyc_GHYS_5613_MONOMER or MetaCyc_GHYS_5614_MONOMER or MetaCyc_GHYS_5615_MONOMER or MetaCyc_GHYS_5616_MONOMER or MetaCyc_GHYS_5617_MONOMER or MetaCyc_GHYS_5618_MONOMER or MetaCyc_GHYS_1607_MONOMER or MetaCyc_GHYS_1965_MONOMER or MetaCyc_GHYS_4916_MONOMER or MetaCyc_GHYS_4935_MONOMER

187. MNXR57578_i, EC 4.1.99.19
   2 H(+) + 2-iminoacetate + 5'-deoxyadenosine + L-methionine zwitterion + 4-methylphenol + an oxidized electron acceptor <-> S-adenosyl-L-methionine + AH2 + L-tyrosine zwitterion  (intracellular)

188. NADPH:acceptor oxidoreductase, EC 1.6.99.1, 1.6.99.6
   H(+) + NADPH + an oxidized electron acceptor <-> AH2 + NADP(+)  (intracellular)
   Genes: MetaCyc_GHYS_500_MONOMER or MetaCyc_GHYS_5324_MONOMER

189. MNXR62680_i, EC 1.3.99.-
   AH2 + (2E)-3-[(3aS,4S,5R,7aS)-5-hydroxy-7a-methyl-1-oxo-octahydro-1H-inden-4-yl]prop-2-enoyl-CoA <-> 5-hydroxy-3-[(3aS,4S,5R,7aS)-7a-methyl-1,5-dioxo-octahydro-1H-inden-4-yl]propanoyl-CoA + an oxidized electron acceptor  (intracellular)
   Genes: MetaCyc_GHYS_5669_MONOMER

190. MNXR22342_i, EC 1.1.1.145
   H(+) + NADPH + 3-[(3aS,4S,7aS)-7a-methyl-1,5-dioxo-octahydro-1H-inden-4-yl]propanoyl-CoA <-> 5-hydroxy-3-[(3aS,4S,5R,7aS)-7a-methyl-1,5-dioxo-octahydro-1H-inden-4-yl]propanoyl-CoA + NADP(+)  (intracellular)

191. MNXR62701_i
   H(+) + NADPH + selenodiglutathione(2-) <-> H(+) + NADP(+) + glutathione + glutathioselenol(1-)  (intracellular)

192. MNXR62703_i
   H(+) + NADPH + glutathioselenol(1-) <-> NADP(+) + glutathione + hydrogen selenide  (intracellular)

193. MNXR62674_i, EC 1.8.4.9
   3 H(+) + selenous acid + AMP + glutathione disulfide(2-) <-> 2 H(+) + adenosine 5'-phosphoselenate + 2 glutathione  (intracellular)

194. MNXR23659_i, EC 2.3.2.2
   hypoglycin A + glutathione <-> hypoglycin B + L-cysteinylglycine  (intracellular)
   Genes: MetaCyc_GHYS_645_MONOMER or MetaCyc_GHYS_3806_MONOMER or MetaCyc_GHYS_5725_MONOMER

195. Ferredoxin:NADP+ oxidoreductase, EC 1.18.1.2
   H(+) + 2 reduced ferredoxin + NADP(+) <-> 2 oxidized ferredoxin + NADPH  (intracellular)
   Genes: MetaCyc_GHYS_4917_MONOMER

196. hydrogen:ferredoxin oxidoreductase, EC 1.12.7.2, 1.12.99.-
   2 H(+) + reduced ferredoxin <-> oxidized ferredoxin + H2  (intracellular)

197. MNXR57132_i, EC 1.2.7.4
   H(+) + CO(2) + reduced ferredoxin <-> oxidized ferredoxin + H2O + carbon monoxide  (intracellular)

198. MNXR57577_i, EC 4.1.99.17
   3 H(+) + 5'-deoxyadenosine + formate + L-methionine zwitterion + 4-amino-2-methyl-5-phosphonatomethylpyrimidine(2-) + carbon monoxide <-> S-adenosyl-L-methionine + 5-amino-1-(5-phosphonato-D-ribosyl)imidazol-3-ium  (intracellular)
   Genes: MetaCyc_GHYS_3775_MONOMER

199. MNXR9219_i, EC 2.1.1.196
   2 H(+) + S-adenosyl-L-methionine + cobalt-precorrin-7 <-> CO(2) + S-adenosyl-L-homocysteine + cobalt-precorrin-8x  (intracellular)
   Genes: MetaCyc_GHYS_1362_MONOMER

200. MNXR37818_i
   cobalt-precorrin-8x <-> cobyrinate  (intracellular)
   Genes: MetaCyc_GHYS_1360_MONOMER

201. MNXR63614_i, EC 6.3.5.11
   2 H2O + 2 ATP + 2 L-glutamine zwitterion + cobyrinate <-> 3 H(+) + 2 ADP + 2 L-glutamate + 2 phosphate + cob(II)yrinic acid a,c diamide(4-)  (intracellular)
   Genes: MetaCyc_GHYS_1366_MONOMER

202. MNXR62101_i, EC 1.16.8.1
   3 H(+) + flavin mononucleotide + 2 cob(I)yrinate a,c-diamide <-> FMNH2 + 2 cob(II)yrinic acid a,c diamide(4-)  (intracellular)
   Genes: MetaCyc_GHYS_1616_MONOMER

203. MNXR63001_i
   L-glutamate + N-acetylglutaminylglutamine amide <-> L-glutamine zwitterion + N-acetylglutaminylglutamine  (intracellular)
   Genes: MetaCyc_GHYS_46_MONOMER

204. pyridoxal 5'-phosphate synthase (glutamine hydrolyzing), EC 4.3.3.6
   H(+) + pyridoxal 5'-phosphate + 3 H2O + L-glutamate + phosphate <-> L-glutamine zwitterion + D-glyceraldehyde 3-phosphate + D-ribose 5-phosphate  (intracellular)
   Genes: MetaCyc_GHYS_45_MONOMER

205. pyridoxal 5'-phosphate synthase (glutamine hydrolyzing), EC 4.3.3.6
   H(+) + pyridoxal 5'-phosphate + 4 H2O + phosphate <-> NH4(+) + D-glyceraldehyde 3-phosphate + D-ribose 5-phosphate  (intracellular)
   Genes: MetaCyc_GHYS_45_MONOMER

206. MNXR62931_i, EC 1.4.3.19
   H(+) + 2-iminoacetate + H2O <-> NH4(+) + glyoxylate  (intracellular)

207. N-ethylglycine:oxygen oxidoreductase (deaminating), EC 1.4.3.19
   H2O + N-ethylglycine zwitterion + dioxygen <-> hydrogen peroxide + glyoxylate + ethylamine  (intracellular)
   Genes: MetaCyc_GHYS_989_MONOMER

208. sarcosine:oxygen oxidoreductase (deaminating), EC 1.4.3.19
   H2O + sarcosine + dioxygen <-> hydrogen peroxide + methylammonium + glyoxylate  (intracellular)
   Genes: MetaCyc_GHYS_989_MONOMER

209. MNXR3074_i, EC 4.1.3.1
   D-threo-isocitrate(3-) <-> succinate(2-) + glyoxylate  (intracellular)
   Genes: MetaCyc_GHYS_49_MONOMER

210. R02508, EC 2.5.1.48
   H(+) + succinate(2-) + cystathionine <-> L-cysteine zwitterion + O-succinyl-L-homoserinate(1-)  (intracellular)
   Genes: BBR47_30180 or BBR47_38780

211. O3-acetyl-L-serine:thiosulfate 2-amino-2-carboxyethyltransferase (reducing, L-cysteine-forming), EC 2.5.1.47, 2.5.1.49, 4.2.99.8
   H(+) + thioredoxin + trioxidosulfanidosulfate(1-) + O-acetyl-L-serine zwitterion <-> thioredoxin disulfide + acetate + L-cysteine zwitterion + HSO(3)(-)  (intracellular)
   Genes: BBR47_01700 or BBR47_17210 or BBR47_31900 or BBR47_47860 or BBR47_51910 or BBR47_04480

212. citrate oxaloacetate-lyase (forming acetate from the pro-S carboxymethyl group of citrate), EC 4.1.3.6
   citrate <-> acetate + oxaloacetate  (intracellular)
   Genes: BBR47_04310 or BBR47_13890

213. phenyl acetate acetylhydrolase, EC 3.1.1.2
   H2O + phenyl acetate <-> H(+) + acetate + phenol  (intracellular)
   Genes: MetaCyc_GHYS_368_MONOMER

214. aryl-sulfate sulfohydrolase, EC 3.1.6.1
   H(+) + phenol + sulfate <-> aryl sulfate + H2O  (intracellular)
   Genes: MetaCyc_GHYS_5806_MONOMER

215. MNXR62394_i, EC 1.2.5.1
   H2O + pyruvate + L-glutamine residue <-> CO(2) + an ubiquinol + acetate  (intracellular)
   Genes: MetaCyc_GHYS_2381_MONOMER

216. MNXR63907_i, EC 1.10.3.10
   8 H(+) + 2 H2O + 2 L-glutamine residue <-> 8 H(+) + 2 an ubiquinol + dioxygen  (intracellular)
   Genes: MetaCyc_GHYS_433_MONOMER

217. MNXR64189_i, EC 1.3.5.1
   succinate(2-) + L-glutamine residue <-> an ubiquinol + fumarate(2-)  (intracellular)
   Genes: MetaCyc_GHYS_164_MONOMER

218. MNXR61961_i, EC 1.1.5.2
   beta-D-glucose + L-glutamine residue <-> an ubiquinol + D-glucono-1,5-lactone  (intracellular)

219. MNXR63948_i, EC 1.3.5.2, 1.3.99.11
   (S)-dihydroorotate + L-glutamine residue <-> an ubiquinol + orotate  (intracellular)
   Genes: MetaCyc_GHYS_5095_MONOMER

220. MNXR63906_i, EC 1.10.3.-
   4 H(+) + 2 H2O + 2 L-glutamine residue <-> 4 H(+) + 2 an ubiquinol + dioxygen  (intracellular)
   Genes: MetaCyc_GHYS_434_MONOMER or MetaCyc_GHYS_4757_MONOMER or MetaCyc_GHYS_4758_MONOMER

221. MNXR62587_i, EC 1.10.3.10, 1.10.3.11
   5 H(+) + 2 H2O + 2 L-glutamine residue <-> 5 H(+) + 2 an ubiquinol + dioxygen  (intracellular)
   Genes: MetaCyc_GHYS_434_MONOMER or MetaCyc_GHYS_4757_MONOMER or MetaCyc_GHYS_4758_MONOMER

222. MNXR63940_i, EC 1.7.99.4
   nitrite + H2O + L-glutamine residue <-> an ubiquinol + nitrate  (intracellular)
   Genes: MetaCyc_GHYS_4880_MONOMER

223. MNXR63900_i, EC 1.1.5.3
   L-glutamine residue + sn-glycerol 3-phosphate(2-) <-> an ubiquinol + glycerone phosphate  (intracellular)

224. MNXR20684_i
   H(+) + 2 H2O + hydrogen peroxide + quinolinate(2-) + phosphate <-> dioxygen + L-aspartate(1-) + glycerone phosphate  (intracellular)
   Genes: MetaCyc_GHYS_158_MONOMER

225. MNXR20784_i, EC 6.3.4.5
   H(+) + canavaninosuccinate + diphosphate(3-) + AMP <-> O-ureidohomoserine + ATP + L-aspartate(1-)  (intracellular)
   Genes: MetaCyc_GHYS_5464_MONOMER

226. MNXR36924_i, EC 3.4.13.21
   an L-amino acid + L-aspartate(1-) <-> a dipetide with aspartate at N-terminal + H2O  (intracellular)
   Genes: MetaCyc_GHYS_2130_MONOMER or MetaCyc_GHYS_3522_MONOMER

227. MNXR21689_i
   fluoroacetaldehyde + glycerone phosphate <-> 5-fluoro-5-deoxy-d-ribulose-1-phosphate  (intracellular)

228. MNXR21688_i, EC 5.3.1.-
   5-fluoro-5-deoxy-D-ribose-1-phosphate <-> 5-fluoro-5-deoxy-d-ribulose-1-phosphate  (intracellular)
   Genes: MetaCyc_GHYS_5046_MONOMER

229. MNXR55516_i, EC 1.1.5.3, 1.1.99.5
   Ubiquinone-8 + sn-glycerol 3-phosphate(2-) <-> ubiquinol-8 + glycerone phosphate  (intracellular)
   Genes: MetaCyc_GHYS_5196_MONOMER

230. MNXR49865_i, EC 1.1.5.3
   glycerone phosphate + an electron-transfer-related quinol <-> an electron-transfer-related quinone + sn-glycerol 3-phosphate(2-)  (intracellular)
   Genes: MetaCyc_GHYS_5196_MONOMER

231. MNXR49244_i, EC 1.1.5.-
   pyruvate + an electron-transfer-related quinol <-> an electron-transfer-related quinone + (R)-lactate  (intracellular)

232. MNXR63856_i
   sn-glycerol 1-phosphate(2-) + a diacylglycerol prolipoprotein <-> a prolipoprotein + sn-glycerol 3-phosphate(2-)  (intracellular)
   Genes: MetaCyc_GHYS_3791_MONOMER

233. MNXR61799_i, EC 3.4.23.36
   a prolipoprotein + H2O <-> a cleaved lipoprotein signal peptide + lipoprotein  (intracellular)
   Genes: MetaCyc_GHYS_3912_MONOMER

234. MNXR63863_i, EC 3.4.21.-
   a peptide <-> a cleaved lipoprotein signal peptide + H2O  (intracellular)
   Genes: MetaCyc_GHYS_5034_MONOMER

235. Glycerophosphodiester glycerophosphohydrolase, EC 3.1.4.46
   H2O + glycerol 1-phosphodiester <-> H(+) + sn-glycerol 3-phosphate(2-) + a primary alcohol  (intracellular)
   Genes: MetaCyc_GHYS_2211_MONOMER or MetaCyc_GHYS_349_MONOMER or MetaCyc_GHYS_5727_MONOMER or MetaCyc_GHYS_5908_MONOMER

236. phosphate-monoester phosphohydrolase, EC 3.1.3.1, 3.1.3.2
   a primary alcohol + phosphate <-> phosphate monoester (0) + H2O  (intracellular)
   Genes: MetaCyc_GHYS_218_MONOMER

237. MNXR63926_i, EC 1.11.1.15
   thioredoxin + alkyl hydroperoxide <-> thioredoxin disulfide + H2O + a primary alcohol  (intracellular)
   Genes: MetaCyc_GHYS_1157_MONOMER or MetaCyc_GHYS_1464_MONOMER or MetaCyc_GHYS_4231_MONOMER

238. alkane,reduced-flavoprotein:oxygen oxidoreductase (RH-hydroxylating), EC 1.14.14.1
   H2O + an oxidized flavoprotein + a primary alcohol <-> a reduced flavoprotein + A + dioxygen  (intracellular)
   Genes: MetaCyc_GHYS_1095_MONOMER or MetaCyc_GHYS_4117_MONOMER

239. MNXR62547_i, EC 3.2.1.22
   A + alpha-D-galactose <-> H2O + alpha-D-galactoside  (intracellular)
   Genes: MetaCyc_GHYS_2939_MONOMER

240. MNXR61712_i, EC 3.2.1.52
   an N-acetyl-β-D-hexosaminide + H2O <-> an N-acetyl-β-D-hexosamine + A  (intracellular)
   Genes: MetaCyc_GHYS_4865_MONOMER

241. MNXR22261_i, EC 1.4.3.19
   H(+) + 2-iminoacetate + hydrogen peroxide <-> glycine + dioxygen  (intracellular)
   Genes: MetaCyc_GHYS_989_MONOMER

242. Acyl-CoA:glycine N-acyltransferase, EC 2.3.1.13
   H(+) + CoA + N-acylglycine <-> glycine + acyl-CoA  (intracellular)
   Genes: MetaCyc_GHYS_957_MONOMER

243. MNXR22988_i, EC 6.2.1.3
   diphosphate(3-) + AMP + acyl-CoA <-> CoA + ATP + oleate  (intracellular)
   Genes: MetaCyc_GHYS_2160_MONOMER or MetaCyc_GHYS_2983_MONOMER or MetaCyc_GHYS_1711_MONOMER or MetaCyc_GHYS_1780_MONOMER or MetaCyc_GHYS_2221_MONOMER or MetaCyc_GHYS_2655_MONOMER or MetaCyc_GHYS_3255_MONOMER

244. MNXR22237_i, EC 3.1.1.1
   H2O + an all-trans-retinyl ester <-> oleate + all-trans-retinol  (intracellular)
   Genes: MetaCyc_GHYS_5687_MONOMER

245. MNXR2010_i, EC 6.2.1.3
   diphosphate(3-) + AMP + oleoyl-CoA(4-) <-> CoA + ATP + oleate  (intracellular)
   Genes: MetaCyc_GHYS_2160_MONOMER or MetaCyc_GHYS_2983_MONOMER or MetaCyc_GHYS_1711_MONOMER or MetaCyc_GHYS_1780_MONOMER or MetaCyc_GHYS_2221_MONOMER or MetaCyc_GHYS_2655_MONOMER or MetaCyc_GHYS_3255_MONOMER

246. MNXR58323_i, EC 1.14.19.-, 1.14.19.6
   2 H2O + linoleate + an oxidized electron acceptor <-> AH2 + oleate + dioxygen  (intracellular)
   Genes: MetaCyc_GHYS_885_MONOMER

247. MNXR37809_i, EC 1.13.11.11, 1.13.11.52
   2 H(+) + dioxygen + L-tryptophan zwitterion <-> N-formylkynurenine  (intracellular)
   Genes: MetaCyc_GHYS_2841_MONOMER

248. MNXR37029_i, EC 3.5.1.9
   H2O + N-formylkynurenine <-> 3 H(+) + L-kynurenine zwitterion + formate  (intracellular)
   Genes: MetaCyc_GHYS_3892_MONOMER

249. MNXR22734_i, EC 6.3.4.3
   ADP + an N10-formyl-tetrahydrofolate + phosphate <-> a tetrahydrofolate-glutamate + ATP + formate  (intracellular)
   Genes: MetaCyc_GHYS_5818_MONOMER

250. MNXR22038_i
   H(+) + a reduced hydrogenase 3 + CO(2) <-> an oxidized hydrogenase 3 + formate  (intracellular)
   Genes: MetaCyc_GHYS_1249_MONOMER or MetaCyc_GHYS_2296_MONOMER

251. MNXR62576_i
   2 H(+) + a reduced hydrogenase 3 <-> an oxidized hydrogenase 3 + H2  (intracellular)

252. R09094
   H(+) + formate <-> CO(2) + H2  (intracellular)
   Genes: MetaCyc_GHYS_4880_MONOMER

253. MNXR22886_i, EC 4.1.1.72
   H(+) + 3-methyl-2-oxobutanoate <-> CO(2) + isobutyraldehyde  (intracellular)
   Genes: MetaCyc_GHYS_1731_MONOMER

254. MNXR63156_i, EC 1.2.1.10
   H(+) + NADH(2-) + isobutyryl-CoA <-> CoA + isobutyraldehyde + NAD(+)  (intracellular)
   Genes: MetaCyc_GHYS_3105_MONOMER

255. MNXR22890_i, EC 1.1.1.1
   H(+) + NADH(2-) + isobutyraldehyde <-> isobutanol + NAD(+)  (intracellular)
   Genes: MetaCyc_GHYS_1574_MONOMER or MetaCyc_GHYS_4811_MONOMER or MetaCyc_GHYS_4812_MONOMER